One subsystem of AGORA2 Salmonella enterica subsp enterica serovar Schwarzengrund str CVM19633, a genome-scale metabolic model of Salmonella enterica subsp enterica serovar Schwarzengrund str CVM19633, version 2.01: 30 reactions and 49 genes.

- 5-Dehydro-D-gluconate + H+ + NADPH <-> D-gluconate + NADP+ in the cytosol. 5-dehydro-D-gluconate reductase (EC 1.1.1.69), encoded by SESB_RS00350 or WP_000998688.1.
- Gluconolactone + H2O <-> D-gluconate + H+ in the cytosol. D-Glucono-1,5-lactone lactonohydrolase (EC 3.1.1.17), encoded by WP_000210991.1.
- D-gluconate -> 2-Dehydro-3-deoxy-D-gluconate + H2O in the cytosol. Gluconate dehydratase (EC 4.2.1.39), encoded by WP_001273722.1.
- ATP + D-gluconate -> 6-Phospho-D-gluconate + ADP + H+ in the cytosol. gluconokinase (EC 2.7.1.12), encoded by (SESB_RS00360 or SESB_RS02560 or WP_000108342.1) or (SESB_RS02560 or WP_000108342.1 or SESB_RS00360).
- 6-Phospho-D-gluconate -> 2-Dehydro-3-deoxy-D-gluconate 6-phosphate + H2O in the cytosol. 6-phosphogluconate dehydratase (EC 4.2.1.12), encoded by 439843.8.2111_2.peg.
- 2-Dehydro-3-deoxy-D-gluconate 6-phosphate -> Glyceraldehyde 3-phosphate + Pyruvate in the cytosol. 2-dehydro-3-deoxy-phosphogluconate aldolase (EC 4.1.2.14), no gene assigned.
- Glyceraldehyde 3-phosphate + Sedoheptulose 7-phosphate <-> D-Erythrose 4-phosphate + D-Fructose 6-phosphate in the cytosol. Transaldolase (EC 2.2.1.2), encoded by 439843.8.130_41.peg or 439843.8.2755_41.peg.
- Sedoheptulose 1,7-bisphosphate <-> Dihydroxyacetone phosphate + D-Erythrose 4-phosphate in the cytosol. Sedoheptulose 1,7-bisphosphate D-glyceraldehyde-3-phosphate-lyase (EC 4.1.2.13), encoded by SESB_RS06825 or SESB_RS07590.
- D-Erythrose 4-phosphate + D-xylulose 5-phosphate(2-) <-> D-Fructose 6-phosphate + Glyceraldehyde 3-phosphate in the cytosol. Transketolase (EC 2.2.1.1), encoded by 439843.8.2626_43.peg or 439843.8.2627_44.peg or 439843.8.2756_42.peg or 439843.8.3272_42.peg.
- H+ + Thiamine diphosphate + D-xylulose 5-phosphate(2-) <-> alpha,beta-Dihydroxyethyl-ThDP + Glyceraldehyde 3-phosphate in the cytosol. D-xylulose-5-phosphate:thiamin diphosphate glycolaldehydetransferase, encoded by WP_001530679.1.
- alpha-D-Ribose 5-phosphate + D-xylulose 5-phosphate(2-) <-> Glyceraldehyde 3-phosphate + Sedoheptulose 7-phosphate in the cytosol. Transketolase (EC 2.2.1.1), encoded by 439843.8.2626_43.peg or 439843.8.2627_44.peg or 439843.8.2756_42.peg or 439843.8.3272_42.peg.
- ATP + Sedoheptulose 7-phosphate -> ADP + H+ + Sedoheptulose 1,7-bisphosphate in the cytosol. ATPSedoheptulose 7-phosphate 1-phosphotransferase (EC 2.7.1.11), encoded by SESB_RS13600.
- 6-Phospho-D-gluconate + NADP+ -> CO2 + NADPH + D-ribulose 5-phosphate(2-) in the cytosol. Phosphogluconate Dehydrogenase (EC 1.1.1.351, 1.1.1.44), encoded by 439843.8.2366_18.peg.
- D-ribulose 5-phosphate(2-) <-> D-xylulose 5-phosphate(2-) in the cytosol. Ribulose 5-Phosphate 3-Epimerase (EC 5.1.3.1), encoded by (WP_000816283.1 or SESB_RS02320 or SESB_RS13685) or (WP_001530316.1 or SESB_RS07360).
- alpha-D-Ribose 5-phosphate <-> D-ribulose 5-phosphate(2-) in the cytosol. Ribose-5-Phosphate Isomerase (EC 5.3.1.6), encoded by SESB_RS06800 or WP_000189741.1.
- ATP + 2-deoxy-D-ribose -> 2-deoxy-D-ribose 5-phosphate(2-) + ADP + H+ in the cytosol. Deoxyribokinase (EC 2.7.1.15), encoded by WP_001520529.1 or SESB_RS03810 or WP_000844733.1 or SESB_RS20560 or SESB_RS22265 or WP_000350272.1.
- 2-deoxy-D-ribose 5-phosphate(2-) -> Acetaldehyde + Glyceraldehyde 3-phosphate in the cytosol. Deoxyribose-Phosphate Aldolase (EC 4.1.2.4), no gene assigned.
- 2-Deoxy-D-ribose 1-phosphate <-> 2-deoxy-D-ribose 5-phosphate(2-) in the cytosol. 2-Deoxy-D-Ribose 1-Phosphate 1, 5-Phosphomutase Ec:5.4.2.7, encoded by (WP_000816454.1 or SESB_RS00740) or SESB_RS10895.
- D-Glucose 6-phosphate + NADP+ -> 6-phospho-D-glucono-1,5-lactone + H+ + NADPH in the cytosol. glucose 6-phosphate dehydrogenase, encoded by SESB_RS17235 or (WP_000301711.1 or WP_000240837.1).
- 6-phospho-D-glucono-1,5-lactone + H2O -> 6-Phospho-D-gluconate + H+ in the cytosol. 6-Phosphogluconolactonase (EC 3.1.1.31), encoded by 439843.8.1018_32.peg.
- D-glucose [periplasm] + H2O [periplasm] + Ubiquinone-8 [cytosol] -> D-gluconate [periplasm] + H+ [periplasm] + Ubiquinol-8 [cytosol]. Glucose dehydrogenase (ubiquinone-8 as acceptor), periplasmatic, no gene assigned.
- Sedoheptulose + ATP <-> Sedoheptulose 1-phosphate + ADP + H+ in the cytosol. ATP:Sedoheptulose 1-Phosphotransferase (EC 2.7.1.3), encoded by SESB_RS23045.
- 5-Dehydro-D-gluconate + H+ + NADH <-> L-Idonate + NAD+ in the cytosol. L-idonate 5-dehydrogenase (EC 1.1.1.264), encoded by (SESB_RS00355 or WP_000453358.1) or (SESB_RS00355 or WP_000453358.1).
- 5-Dehydro-D-gluconate + H+ + NADPH -> L-Idonate + NADP+ in the cytosol. L-indonate 5-dehydrogenase (NADP) (EC 1.1.1.264), encoded by (WP_000453358.1 or SESB_RS00355) or (WP_000453358.1 or SESB_RS00355).
- alpha-D-Ribose 1-phosphate <-> alpha-D-Ribose 5-phosphate in the cytosol. Phosphopentomutase (EC 5.4.2.-, 5.4.2.2, 5.4.2.7), encoded by (WP_000816454.1 or SESB_RS00740) or SESB_RS10895.
- ATP + alpha-D-Ribose 5-phosphate <-> AMP + H+ + 5-Phospho-alpha-D-ribose 1-diphosphate in the cytosol. Phosphoribosylpyrophosphate Synthetase (EC 2.7.6.1), encoded by (WP_001518537.1 or SESB_RS14255) or WP_000226841.1.
- ATP + D-ribose -> ADP + H+ + alpha-D-Ribose 5-phosphate in the cytosol. Ribokinase (EC 2.7.1.15), encoded by WP_001520529.1 or SESB_RS03810 or WP_000844733.1 or SESB_RS20560 or SESB_RS22265 or WP_000350272.1.
- ATP + D-ribulose -> ADP + H+ + D-ribulose 5-phosphate(2-) in the cytosol. D-Ribulokinase (EC 2.7.1.47), encoded by (SESB_RS01400 or WP_000951817.1) or (SESB_RS07620 or WP_001182171.1).
- ATP + L-Ribulose -> ADP + H+ + L-Ribulose 5-phosphate in the cytosol. L-ribulokinase (L-ribulose) (EC 2.7.1.16), encoded by SESB_RS01400 or WP_000951817.1.
- ATP + D-xylulose -> ADP + H+ + D-xylulose 5-phosphate(2-) in the cytosol. Xylulokinase (EC 2.7.1.17), no gene assigned.

Subsystem: Pentose phosphate pathway